phaeogem Phytophthora infestans: streptorubin B biosynthesis
Organism: Phytophthora infestans
14 reactions and 21 genes.

- an acetoacetyl-[acp] + NADPH + H+ => a (3R)-3-hydroxybutanoyl-[acp] + NADP+ in the cytosol. acetoacetyl-[acyl-carrier protein] reductase, encoded by (PITG_05939T0) or (PITG_12153T0) or (PITG_02428T0) or (PITG_13257T0) or (PITG_02428T0 and PITG_08421T0 and PITG_19054T0 and PITG_02607T0) or (PITG_02369T0 and PITG_02348T0) or (PITG_00451T0) or (PITG_02428T0 and PITG_08421T0 and PITG_19054T0 and PITG_02899T0 and PITG_02901T0 and PITG_02607T0) or (PITG_03465T0).
- a (2E)-but-2-enoyl-[acp] + NADH + H+ => a butanoyl-[acp] + NAD+ in the cytosol. crotonyl-[acp] reductase, encoded by (PITG_05196T0) or (PITG_04333T0) or (PITG_15045T0) or (PITG_01970T0).
- a butanoyl-[acp] + a malonyl-[acp] + H+ => a 3-oxohexanoyl-[acp] + CO2 + a soluble [acyl-carrier protein] in the cytosol. 3-oxo-hexanoyl-[acyl-carrier protein] synthase, encoded by (PITG_00300T0) or (PITG_12495T0 and PITG_21214T0) or (PITG_03873T0).
- a 3-oxohexanoyl-[acp] + NADPH + H+ => a (3R)-3-hydroxyhexanoyl-[acp] + NADP+ in the cytosol. 3-hydroxyhexanoyl-[acyl-carrier protein] reductase, encoded by (PITG_12153T0) or (PITG_05939T0) or (PITG_02428T0) or (PITG_13257T0) or (PITG_02428T0 and PITG_08421T0 and PITG_19054T0 and PITG_02607T0) or (PITG_02369T0 and PITG_02348T0) or (PITG_00451T0) or (PITG_02428T0 and PITG_08421T0 and PITG_19054T0 and PITG_02899T0 and PITG_02901T0 and PITG_02607T0) or (PITG_03465T0).
- a (2E)-hex-2-enoyl-[acp] + NADH + H+ => a hexanoyl-[acp] + NAD+ in the cytosol. trans hex-2-enoyl-[acp]-reductase, encoded by (PITG_01970T0) or (PITG_04333T0) or (PITG_15045T0) or (PITG_05196T0).
- a hexanoyl-[acp] + a malonyl-[acp] + H+ => a 3-oxooctanoyl-[acp] + CO2 + a soluble [acyl-carrier protein] in the cytosol. 3-oxo-octanoyl-[acyl-carrier protein] synthase, encoded by (PITG_00300T0) or (PITG_12495T0 and PITG_21214T0) or (PITG_03873T0).
- a 3-oxooctanoyl-[acp] + NADPH + H+ => a (3R)-3-hydroxyoctanoyl-[acp] + NADP+ in the cytosol. 3-oxo-octanoyl-[acyl-carrier protein] reductase, encoded by (PITG_12153T0) or (PITG_05939T0) or (PITG_02428T0) or (PITG_13257T0) or (PITG_02428T0 and PITG_08421T0 and PITG_19054T0 and PITG_02607T0) or (PITG_02369T0 and PITG_02348T0) or (PITG_00451T0) or (PITG_02428T0 and PITG_08421T0 and PITG_19054T0 and PITG_02899T0 and PITG_02901T0 and PITG_02607T0) or (PITG_03465T0).
- a (2E)-oct-2-enoyl-[acp] + NADH + H+ => an octanoyl-[acp] + NAD+ in the cytosol. trans oct-2-enoyl-[acp] reductase, encoded by (PITG_15045T0) or (PITG_01970T0) or (PITG_04333T0) or (PITG_05196T0).
- an octanoyl-[acp] + a malonyl-[acp] + H+ => a 3-oxodecanoyl-[acp] + CO2 + a soluble [acyl-carrier protein] in the cytosol. 3-oxo-decanoyl-[acyl-carrier protein] synthase, encoded by (PITG_00300T0) or (PITG_03873T0).
- a 3-oxodecanoyl-[acp] + NADPH + H+ => a (3R)-3-hydroxydecanoyl-[acp] + NADP+ in the cytosol. 3-oxo-decanoyl-[acyl-carrier protein] reductase, encoded by (PITG_12153T0) or (PITG_05939T0) or (PITG_02428T0) or (PITG_13257T0) or (PITG_02428T0 and PITG_08421T0 and PITG_19054T0 and PITG_02607T0) or (PITG_02369T0 and PITG_02348T0) or (PITG_00451T0) or (PITG_02428T0 and PITG_08421T0 and PITG_19054T0 and PITG_02899T0 and PITG_02901T0 and PITG_02607T0) or (PITG_03465T0).
- a (2E)-dec-2-enoyl-[acp] + NADH + H+ => a decanoyl-[acp] + NAD+ in the cytosol. trans-Δ2-decenoyl-[acp]-reductase, encoded by (PITG_01970T0) or (PITG_04333T0) or (PITG_15045T0) or (PITG_05196T0).
- a decanoyl-[acp] + a malonyl-[acp] + H+ => a 3-oxododecanoyl-[acp] + CO2 + a soluble [acyl-carrier protein] in the cytosol. 3-oxo-dodecanoyl-[acyl-carrier protein] synthase, encoded by (PITG_00300T0) or (PITG_03873T0).
- a 3-oxododecanoyl-[acp] + NADPH + H+ => a (3R)-3-hydroxydodecanoyl-[acp] + NADP+ in the cytosol. 3-oxo-dodecanoyl-[acyl-carrier protein] reductase, encoded by (PITG_12153T0) or (PITG_05939T0) or (PITG_02428T0) or (PITG_13257T0) or (PITG_02428T0 and PITG_08421T0 and PITG_19054T0 and PITG_02607T0) or (PITG_02369T0 and PITG_02348T0) or (PITG_00451T0) or (PITG_02428T0 and PITG_08421T0 and PITG_19054T0 and PITG_02899T0 and PITG_02901T0 and PITG_02607T0) or (PITG_03465T0).
- a (2E)-dodec-2-enoyl-[acp] + NADH + H+ => a dodecanoyl-[acp] + NAD+ in the cytosol. trans dodec-2-enoyl-[acp] reductase, encoded by (PITG_01970T0) or (PITG_04333T0) or (PITG_15045T0) or (PITG_05196T0).

Genes: PITG_05939T0, PITG_12153T0, PITG_02428T0, PITG_13257T0, PITG_08421T0, PITG_19054T0, PITG_02607T0, PITG_02369T0, PITG_02348T0, PITG_00451T0, PITG_02899T0, PITG_02901T0, PITG_03465T0, PITG_00300T0, PITG_12495T0, PITG_21214T0, PITG_03873T0, PITG_05196T0, PITG_04333T0, PITG_15045T0, PITG_01970T0